1006543.3 (emmamglass/PATHGENN): Nicotinate and nicotinamide metabolism
Organism: Staphylococcus aureus subsp. aureus T0131
14 reactions and 17 genes.
The model file names no subsystems; reactions are grouped by the subsystem or pathway that their identifiers have in BiGG, VMH, KEGG or MetaCyc, so a group may be only a fragment of its pathway.
Identifiers like saga:M5M_19155 are KEGG genes, often of other species, which seem to stand in for this genome's matching genes.

1. Quinolinate Synthase (rxn20661_c), EC 2.5.1.72
   Iminoaspartate + Glycerone-phosphate => Quinolinate + 2 H2O + Phosphate + H+  (cytosol)
   Genes: saga:M5M_19155

2. Rxnbwi-19.X (rxn38696_c), EC 2.7.1.23
   ATP + NAD <=> NADP + ADP + H+  (cytosol)
   Genes: sau:SA0865

3. Nicotinate Phosphoribosyltransferase (rxn31946_c), EC 2.4.2.11
   Nicotinate ribonucleotide + PPi <=> Niacin + PRPP  (cytosol)
   Genes: sut:SAT0131_02041 or aaxa:NCTC10138_01451

4. Nicotinate D-ribonucleoside:orthophosphate ribosyltransferase (rxn01647_c), EC 2.4.2.1
   Nicotinate D-ribonucleoside + Phosphate <=> H+ + Niacin + Ribose 1-phosphate  (cytosol)
   Genes: sar:SAR0138 or sau:SA1940

5. Nicotinamidase (rxn38280_c), EC 3.5.1.19, 3.5.1.4
   H2O + Nicotinamide <=> NH3 + Niacin  (cytosol)
   Genes: tep:TepRe1_1603

6. N-Ribosylnicotinamide:orthophosphate ribosyltransferase (rxn01646_c), EC 2.4.2.1
   Phosphate + N-Ribosylnicotinamide <=> Nicotinamide + H+ + Ribose 1-phosphate  (cytosol)
   Genes: sar:SAR0138 or sau:SA1940

7. Nad(+) Synthetase (rxn32216_c), EC 6.3.1.5, 6.3.5.1
   Deamido-NAD + ATP + NH3 => NAD + PPi + AMP + 2 H+  (cytosol)
   Genes: sac:SACOL1974

8. Nicotinamide ribonucleotide phosphohydrolase (rxn30860_c), EC 3.1.3.5
   Nicotinamide ribonucleotide + H2O <=> N-Ribosylnicotinamide + Phosphate  (cytosol)
   Genes: chry:CEY12_02505 or sdp:NCTC12225_02140

9. ATP:N-ribosylnicotinamide 5'-phosphotransferase (rxn01671_c), EC 2.7.1.22
   ATP + N-Ribosylnicotinamide <=> ADP + H+ + Nicotinamide ribonucleotide  (cytosol)
   Genes: smf:Smon_0517

10. Atp:Nicotinamide-Nucleotide Adenylyltransferase, Nucleus (rxn35311_c), EC 2.7.7.1, 2.7.7.18
   ATP + Nicotinamide ribonucleotide <=> NAD + PPi  (cytosol)
   Genes: smf:Smon_0517 or mul:MUL_3692 or clt:CM240_1495 or sac:SACOL1650

11. Nicotinamide-D-ribonucleotide amidohydrolase (rxn01669_c), EC 3.5.1.42
   H2O + Nicotinamide ribonucleotide <=> NH3 + Nicotinate ribonucleotide  (cytosol)
   Genes: saut:SAI1T1_2009230

12. Nicotinate D-ribonucleotide phosphohydrolase (rxn02400_c), EC 3.1.3.5
   H2O + Nicotinate ribonucleotide => Nicotinate D-ribonucleoside + Phosphate  (cytosol)
   Genes: chry:CEY12_02505 or sdp:NCTC12225_02140

13. Atp:Nicotinamide-Nucleotide Adenylyltransferase, Nucleus (rxn35310_c), EC 2.7.7.1, 2.7.7.18
   ATP + Nicotinate ribonucleotide => PPi + Deamido-NAD  (cytosol)
   Genes: smf:Smon_0517 or mul:MUL_3692 or clt:CM240_1495 or sac:SACOL1650

14. N-ribosylnicotinamide ribohydrolase (rxn15165_c), EC 3.2.2.-, 3.2.2.1
   H2O + N-Ribosylnicotinamide => beta-D-Ribofuranose + H+ + Nicotinamide  (cytosol)
   Genes: sau:SA2078 or sje:AAV35_000745